Transport, Outer Membrane in an organism or community that the file does not name
Subsystem of SRR9274899.asm1 (Gibbons-Lab/2021_microbiome_course_data), a genome-scale metabolic model of an organism or community that the file does not name. It holds 41 reactions and 8 genes.
The model file names no subsystems; reactions are grouped by the subsystem or pathway that their identifiers have in BiGG, VMH, KEGG or MetaCyc, so a group may be only a fragment of its pathway.

1. 2 5 diketo D gluconate transport via diffusion  extracellular to periplasm (25DKGLCNtex)
   2,5-diketo-D-gluconate [extracellular space] <=> 2,5-diketo-D-gluconate [periplasm]

2. Ketogluconate transport via diffusion  extracellular to periplasm (2DHGLCNtex)
   2-Dehydro-D-gluconate [extracellular space] <=> 2-Dehydro-D-gluconate [periplasm]
   MetaNetX MNXR94791

3. 3-methylbutanoic acid transport via diffusion (extracellular to periplasm) (3MBtex)
   3-Methylbutanoic acid [extracellular space] <=> 3-Methylbutanoic acid [periplasm]
   MetaNetX MNXR94918

4. 4 Oxopentanoate transport via diffusion (4OXPTNtex)
   4 Oxopentanoate [extracellular space] <=> 4 Oxopentanoate [periplasm]

5. Ampicilin transport  extracellular (APCtex)
   Ampicillin [extracellular space] <=> Ampicillin [periplasm]

6. L Carnosine transport via diffusion  extracellular to periplasm (CARNtex)
   L-Carnosine [extracellular space] <=> L-Carnosine [periplasm]

7. Chloramphenicol transport via TolC system (CMtpp)
   Chloramphenicol [periplasm] + H+ [periplasm] => Chloramphenicol [extracellular space] + H+ [cytosol]
   Genes: k141_91_154 or (k141_53_66 and k141_54_83) or (k141_53_66 and k141_54_84 and k141_72_57)
   MetaNetX MNXR96809

8. Co transport via diffusion (extracellular to periplasm) (COt_1)
   Carbon monoxide [extracellular space] <=> Carbon monoxide [periplasm]
   Genes: none (spontaneous)
   MetaNetX MNXR96863

9. Doxorubicin transport via TolC system (DOXRBCNtpp)
   Doxorubicin [periplasm] + H+ [periplasm] => Doxorubicin [extracellular space] + H+ [cytosol]
   Genes: k141_53_66 and k141_54_83
   MetaNetX MNXR97761

10. Ferric-dicitrate transport via ton system (extracellular) (FE3DCITtonex)
   Fe(III)dicitrate [extracellular space] + H+ [periplasm] => Fe(III)dicitrate [periplasm] + H+ [cytosol]
   Genes: k141_102_129
   MetaNetX MNXR99509

11. Fe-enterobactin transport via ton system (extracellular) (FEENTERtonex)
   Fe-enterobactin [extracellular space] + H+ [periplasm] => Fe-enterobactin [periplasm] + H+ [cytosol]
   Genes: k141_96_104
   MetaNetX MNXR99549

12. Fusidic acid transport via TolC system (FUSAtpp)
   Fusidic acid [periplasm] + H+ [periplasm] => Fusidic acid [extracellular space] + H+ [cytosol]
   Genes: k141_53_66 and k141_54_83
   MetaNetX MNXR99718

13. Bicarbonate transport via diffusion (extracellular to periplasm) (HCO3tex)
   Bicarbonate [extracellular space] <=> Bicarbonate [periplasm]
   Rhea 28695, 28696; MetaNetX MNXR100484

14. Heptanoate transport via diffusion  extracellular to periplasm (HPAtexi)
   Heptanoate [extracellular space] => Heptanoate [periplasm]

15. Maltohexaose transport via diffusion (extracellular to periplasm) irreversible (MALTHXtexi)
   Maltohexaose [extracellular space] => Maltohexaose [periplasm]
   MetaNetX MNXR101354

16. MaltoseMaltotriose transport via diffusion (extracellular to periplasm) irreversible (MALTtexi)
   Maltose [extracellular space] => Maltose [periplasm]
   Rhea 33171, 33172; MetaNetX MNXR101364

17. Cytosine transport in via diffusion (MCSNtex)
   5-Methylcytosine [extracellular space] <=> 5-Methylcytosine [periplasm]

18. 1-O-methyl-Beta-D-glucuronate via diffusion (extracellular) (METGLCURtex)
   1-O-methyl-Beta-D-glucuronate [extracellular space] <=> 1-O-methyl-Beta-D-glucuronate [periplasm]

19. M xylene  outer membrane porin transport (M_Xylt1)
   M-Xylene [extracellular space] <=> M-Xylene [periplasm]
   MetaNetX MNXR101794

20. Nitrogen exchange, diffusion (extra-organism to periplasm) (N2tex)
   Nitrogen [extracellular space] <=> Nitrogen [periplasm]
   MetaNetX MNXR101799

21. 7 Phenylheptanoic acid transport via diffusion  extracellular to periplasm (PHEHPAtexi)
   7 Phenylheptanoic acid [extracellular space] => 7 Phenylheptanoic acid [periplasm]

22. 6 Phenylhexanoic transport via diffusion  extracellular to periplasm (PHEHXAtexi)
   6 Phenylhexanoic acid [extracellular space] => 6 Phenylhexanoic acid [periplasm]

23. 8 Phenyloctanoic acid transport via diffusion  extracellular to periplasm (PHEOCTAtexi)
   8 Phenyloctanoic acid [extracellular space] => 8 Phenyloctanoic acid [periplasm]

24. 5 Phenylvaleric acid transport via diffusion  extracellular to periplasm (PHEPTtexi)
   5 phenylvaleric acid [extracellular space] => 5 phenylvaleric acid [periplasm]

25. Pentanoate transport via diffusion (extracellular to periplasm) (PTAtex)
   Pentanoate [extracellular space] <=> Pentanoate [periplasm]
   MetaNetX MNXR103320

26. P xylene  outer membrane porin transport (P_Xylt1)
   P-methyltoluene [extracellular space] <=> P-methyltoluene [periplasm]
   MetaNetX MNXR103388

27. R 3 Hydroxy acid transport diffusion C50  extracellular to periplasm (RHA50tex)
   3 Hydroxypentanoic acid [periplasm] <=> 3 Hydroxypentanoic acid [extracellular space]

28. R 3 Hydroxy acid transport diffusion C70  extracellular to periplasm (RHA70tex)
   3 hydroxyheptanoic acid [periplasm] <=> 3 hydroxyheptanoic acid [extracellular space]

29. R 3 Hydroxyphenyl acid transport diffusion C50  extracellularperiplasm (RHAP50tex)
   3 Hydroxy 5 phenylpentanoic acic [periplasm] <=> 3 Hydroxy 5 phenylpentanoic acic [extracellular space]

30. R 3 Hydroxyphenyl acid transport diffusion C60  extracellularperiplasm (RHAP60tex)
   3 Hydroxy 6 phenylhexanoic acid [periplasm] <=> 3 Hydroxy 6 phenylhexanoic acid [extracellular space]

31. R 3 Hydroxyphenyl acid transport diffusion C70  extracellularperiplasm (RHAP70tex)
   3 Hydroxy 7 phenylheptanoic acid [periplasm] <=> 3 Hydroxy 7 phenylheptanoic acid [extracellular space]

32. R 3 Hydroxyphenyl acid transport diffusion C80  extracellularperiplasm (RHAP80tex)
   3 Hydroxy 8 phenyloctanoic acid [periplasm] <=> 3 Hydroxy 8 phenyloctanoic acid [extracellular space]

33. Salmochelin S4 Fe III transport via ton system extracellular (SALCHS4FEtonex)
   H+ [periplasm] + Salmochelin-S4-Fe-III [extracellular space] => H+ [cytosol] + Salmochelin-S4-Fe-III [periplasm]
   Genes: k141_102_129 or k141_32_216
   MetaNetX MNXR104258

34. Siroheme ton dependend transport system  extracellular to periplasm (SHEMEtonex)
   H+ [periplasm] + Siroheme [extracellular space] => H+ [cytosol] + Siroheme [periplasm]
   Genes: k141_96_104

35. Trinitrotoluene transport via diffusion  extracellular to periplasm  irreversible (TNTtex)
   2 4 6 Trinitrotoluene [extracellular space] => 2 4 6 Trinitrotoluene [periplasm]

36. Toluene  outer membrane porin transport (TOLtex)
   Toluene [extracellular space] <=> Toluene [periplasm]
   MetaNetX MNXR104917

37. Tetracycline transport via TolC system (TTRCYCtpp)
   H+ [periplasm] + Tetracycline [periplasm] => H+ [cytosol] + Tetracycline [extracellular space]
   Genes: k141_91_154 or (k141_53_66 and k141_54_83) or (k141_53_66 and k141_54_84 and k141_72_57)
   MetaNetX MNXR104977

38. Novobiocin transport via diffusion (extracellular to periplasm) (NOVBCNtex)
   Novobiocin [extracellular space] <=> Novobiocin [periplasm]
   Genes: none (spontaneous)
   Rhea 35175, 35176; MetaNetX MNXR102008

39. Novobiocin transport via TolC system (NOVBCNtpp)
   H+ [periplasm] + Novobiocin [periplasm] => H+ [cytosol] + Novobiocin [extracellular space]
   Genes: k141_53_66 and k141_54_83
   MetaNetX MNXR102009

40. Protoheme transport irreversible out via diffusion (periplasm to extracellular) (PHEMEtiex)
   Protoheme [periplasm] => Protoheme [extracellular space]
   MetaNetX MNXR102625

41. Heme ton dependend transport system  extracellular to periplasm (PHEMEtonex)
   H+ [periplasm] + Protoheme [extracellular space] => H+ [cytosol] + Protoheme [periplasm]
   Genes: k141_96_104

Genes: k141_91_154, k141_53_66, k141_54_83, k141_54_84, k141_72_57, k141_102_129, k141_96_104, k141_32_216